# Biosynthesis of amino acids - Enterococcus faecalis V583
KEGG pathway efa01230
Organism: Enterococcus faecalis V583 (Prokaryotes > Bacteria > Bacilli > Enterococcus)
Genes are placed on KEGG's reference pathway by orthology. The organism may not use every step.
Class: Pathway map

Lysine biosynthesis, acetyl-DAP pathway, aspartate => lysine (module M00525, complete in this genome)
(1) L-Aspartate => 4-Phospho-L-aspartate. ATP + L-Aspartate <=> ADP + 4-Phospho-L-aspartate (R00480, EC 2.7.2.4). Catalysed by aspartate kinase: EF0368.
(2) 4-Phospho-L-aspartate => L-Aspartate 4-semialdehyde. L-Aspartate 4-semialdehyde + Orthophosphate + NADP+ <=> 4-Phospho-L-aspartate + NADPH + H+ (R02291, EC 1.2.1.11). Catalysed by aspartate-semialdehyde dehydrogenase: asd (EF1183).
(3) L-Aspartate 4-semialdehyde => (2S,4S)-4-Hydroxy-2,3,4,5-tetrahydrodipicolinate. L-Aspartate 4-semialdehyde + Pyruvate <=> (2S,4S)-4-Hydroxy-2,3,4,5-tetrahydrodipicolinate + H2O (R10147, EC 4.3.3.7). Catalysed by 4-hydroxy-tetrahydrodipicolinate synthase: dapA (EF1184).
(4) (2S,4S)-4-Hydroxy-2,3,4,5-tetrahydrodipicolinate => 2,3,4,5-Tetrahydrodipicolinate. 2,3,4,5-Tetrahydrodipicolinate + NAD+ + H2O <=> (2S,4S)-4-Hydroxy-2,3,4,5-tetrahydrodipicolinate + NADH + H+ (R04198, EC 1.17.1.8). Catalysed by 4-hydroxy-tetrahydrodipicolinate reductase: dapB (EF1557). Alternatively: 2,3,4,5-Tetrahydrodipicolinate + NADP+ + H2O <=> (2S,4S)-4-Hydroxy-2,3,4,5-tetrahydrodipicolinate + NADPH + H+ (R04199, EC 1.17.1.8). Catalysed by 4-hydroxy-tetrahydrodipicolinate reductase: dapB.
(5) 2,3,4,5-Tetrahydrodipicolinate => N-Acetyl-L-2-amino-6-oxopimelate. 2,3,4,5-Tetrahydrodipicolinate + Acetyl-CoA + H2O <=> N-Acetyl-L-2-amino-6-oxopimelate + CoA (R04364, EC 2.3.1.89). Catalysed by tetrahydrodipicolinate N-acetyltransferase: dapD (EF1133).
(6) N-Acetyl-L-2-amino-6-oxopimelate => N6-Acetyl-LL-2,6-diaminoheptanedioate. N6-Acetyl-LL-2,6-diaminoheptanedioate + 2-Oxoglutarate <=> N-Acetyl-L-2-amino-6-oxopimelate + L-Glutamate (R04467, EC 2.6.1.-). Catalysed by aminotransferase: EF1706.
(7) N6-Acetyl-LL-2,6-diaminoheptanedioate => LL-2,6-Diaminoheptanedioate. N6-Acetyl-LL-2,6-diaminoheptanedioate + H2O <=> Acetate + LL-2,6-Diaminoheptanedioate (R02733, EC 3.5.1.47). Catalysed by N-acetyldiaminopimelate deacetylase: EF1134.
(8) LL-2,6-Diaminoheptanedioate <=> meso-2,6-Diaminoheptanedioate (R02735, EC 5.1.1.7). Catalysed by diaminopimelate epimerase: dapF (EF0464).
(9) meso-2,6-Diaminoheptanedioate => L-Lysine. meso-2,6-Diaminoheptanedioate <=> L-Lysine + CO2 (R00451, EC 4.1.1.20). Catalysed by diaminopimelate decarboxylase: lysA (EF1504).

Glycolysis, core module involving three-carbon compounds (module M00002, complete in this genome)
(1) Glycerone phosphate <=> D-Glyceraldehyde 3-phosphate. D-Glyceraldehyde 3-phosphate <=> Glycerone phosphate (R01015, EC 5.3.1.1). Catalysed by triosephosphate isomerase (TIM): tpiA (EF1962).
(2) D-Glyceraldehyde 3-phosphate <=> 3-Phospho-D-glyceroyl phosphate. D-Glyceraldehyde 3-phosphate + Orthophosphate + NAD+ <=> 3-Phospho-D-glyceroyl phosphate + NADH + H+ (R01061, EC 1.2.1.12). Catalysed by glyceraldehyde 3-phosphate dehydrogenase (phosphorylating): gap-1 (EF1526), gap-2 (EF1964).
(3) 3-Phospho-D-glyceroyl phosphate <=> 3-Phospho-D-glycerate. ATP + 3-Phospho-D-glycerate <=> ADP + 3-Phospho-D-glyceroyl phosphate (R01512, EC 2.7.2.3). Catalysed by phosphoglycerate kinase: pgk (EF1963).
(4) 3-Phospho-D-glycerate <=> 2-Phospho-D-glycerate. 2-Phospho-D-glycerate <=> 3-Phospho-D-glycerate (R01518, EC 5.4.2.11). Catalysed by 2,3-bisphosphoglycerate-dependent phosphoglycerate mutase: gpm (EF0195).
(5) 2-Phospho-D-glycerate <=> Phosphoenolpyruvate. 2-Phospho-D-glycerate <=> Phosphoenolpyruvate + H2O (R00658, EC 4.2.1.11). Catalysed by enolase 1/2/3: eno (EF1961).
(6) Phosphoenolpyruvate => Pyruvate. ATP + Pyruvate <=> ADP + Phosphoenolpyruvate (R00200, EC 2.7.1.40). Catalysed by pyruvate kinase: pyk (EF1046).

Threonine biosynthesis, aspartate => homoserine => threonine (module M00018, complete in this genome)
(1) L-Aspartate => 4-Phospho-L-aspartate. Reaction R00480 (EF0368), as in step 1 of module M00525.
(2) 4-Phospho-L-aspartate => L-Aspartate 4-semialdehyde. Reaction R02291 (asd), as in step 2 of module M00525.
(3) L-Aspartate 4-semialdehyde => L-Homoserine. L-Homoserine + NAD+ <=> L-Aspartate 4-semialdehyde + NADH + H+ (R01773, EC 1.1.1.3). Catalysed by homoserine dehydrogenase: hom (EF2422). Alternatively: L-Homoserine + NADP+ <=> L-Aspartate 4-semialdehyde + NADPH + H+ (R01775, EC 1.1.1.3). Catalysed by homoserine dehydrogenase: hom.
(4) L-Homoserine => O-Phospho-L-homoserine. ATP + L-Homoserine <=> ADP + O-Phospho-L-homoserine (R01771, EC 2.7.1.39). Catalysed by homoserine kinase: thrB (EF2420).
(5) O-Phospho-L-homoserine => L-Threonine. O-Phospho-L-homoserine + H2O <=> L-Threonine + Orthophosphate (R01466, EC 4.2.3.1). Catalysed by threonine synthase: thrC (EF2421).

Proline biosynthesis, glutamate => proline (module M00015, complete in this genome)
(1) L-Glutamate => L-Glutamyl 5-phosphate. ATP + L-Glutamate <=> ADP + L-Glutamyl 5-phosphate (R00239, EC 2.7.2.11). Catalysed by glutamate 5-kinase: proB (EF0038).
(2) L-Glutamyl 5-phosphate => L-Glutamate 5-semialdehyde. L-Glutamate 5-semialdehyde + Orthophosphate + NADP+ <=> L-Glutamyl 5-phosphate + NADPH + H+ (R03313, EC 1.2.1.41). Catalysed by glutamate-5-semialdehyde dehydrogenase: proA (EF0037).
(3) L-Glutamate 5-semialdehyde => (S)-1-Pyrroline-5-carboxylate. L-Glutamate 5-semialdehyde <=> (S)-1-Pyrroline-5-carboxylate + H2O (R03314). Non-enzymatic.
(4) (S)-1-Pyrroline-5-carboxylate => L-Proline. L-Proline + NADP+ <=> (S)-1-Pyrroline-5-carboxylate + NADPH + H+ (R01251, EC 1.5.1.2). Catalysed by pyrroline-5-carboxylate reductase: EF0961, EF2424.

Cysteine biosynthesis, serine => cysteine (module M00021, complete in this genome)
(1) L-Serine => O-Acetyl-L-serine. L-Serine + Acetyl-CoA <=> O-Acetyl-L-serine + CoA (R00586, EC 2.3.1.30). Catalysed by serine O-acetyltransferase: cysE (EF0044).
(2) O-Acetyl-L-serine + Hydrogen sulfide => L-Cysteine. O-Acetyl-L-serine + Hydrogen sulfide <=> L-Cysteine + Acetate (R00897, EC 2.5.1.47). Catalysed by cysteine synthase: EF0289, cysK (EF1584).

Shikimate pathway, phosphoenolpyruvate + erythrose-4P => chorismate (module M00022, partly present)
(1) Phosphoenolpyruvate + D-Erythrose 4-phosphate => 2-Dehydro-3-deoxy-D-arabino-heptonate 7-phosphate. Phosphoenolpyruvate + D-Erythrose 4-phosphate + H2O <=> 2-Dehydro-3-deoxy-D-arabino-heptonate 7-phosphate + Orthophosphate (R01826, EC 2.5.1.54). Catalysed by 3-deoxy-7-phosphoheptulonate synthase: EF1562.
(2) 2-Dehydro-3-deoxy-D-arabino-heptonate 7-phosphate => 3-Dehydroquinate. 2-Dehydro-3-deoxy-D-arabino-heptonate 7-phosphate <=> 3-Dehydroquinate + Orthophosphate (R03083, EC 4.2.3.4). Catalysed by 3-dehydroquinate synthase: aroB (EF1563).
(3) 3-Dehydroquinate => 3-Dehydroshikimate. 3-Dehydroquinate <=> 3-Dehydroshikimate + H2O (R03084, EC 4.2.1.10). Catalysed by 3-dehydroquinate dehydratase I: aroD (EF1731).
(4) 3-Dehydroshikimate => Shikimate. Reaction R02413. No gene is listed for this step.
(5) Shikimate => Shikimate 3-phosphate. ATP + Shikimate <=> ADP + Shikimate 3-phosphate (R02412, EC 2.7.1.71). Catalysed by shikimate kinase: aroK (EF1567).
(6) Shikimate 3-phosphate => 5-O-(1-Carboxyvinyl)-3-phosphoshikimate. Phosphoenolpyruvate + Shikimate 3-phosphate <=> Orthophosphate + 5-O-(1-Carboxyvinyl)-3-phosphoshikimate (R03460, EC 2.5.1.19). Catalysed by 3-phosphoshikimate 1-carboxyvinyltransferase: aroA (EF1566).
(7) 5-O-(1-Carboxyvinyl)-3-phosphoshikimate => Chorismate. 5-O-(1-Carboxyvinyl)-3-phosphoshikimate <=> Chorismate + Orthophosphate (R01714, EC 4.2.3.5). Catalysed by chorismate synthase: aroC (EF1564).

Cysteine biosynthesis, methionine => cysteine (module M00609, partly present)
(1) L-Methionine => S-Adenosyl-L-methionine. Orthophosphate + Diphosphate + S-Adenosyl-L-methionine <=> ATP + L-Methionine + H2O (R00177, EC 2.5.1.6). Catalysed by S-adenosylmethionine synthetase: metK (EF0784).
(2) S-Adenosyl-L-methionine => S-Adenosyl-L-homocysteine. Reaction R10404. No gene is listed for this step.
(3) S-Adenosyl-L-homocysteine => S-Ribosyl-L-homocysteine. S-Adenosyl-L-homocysteine + H2O <=> S-Ribosyl-L-homocysteine + Adenine (R00194, EC 3.2.2.9). Catalysed by adenosylhomocysteine nucleosidase: EF1031, pfs (EF2694).
(4) S-Ribosyl-L-homocysteine => L-Homocysteine. S-Ribosyl-L-homocysteine <=> (S)-4,5-Dihydroxypentane-2,3-dione + L-Homocysteine (R01291, EC 4.4.1.21). Catalysed by S-ribosylhomocysteine lyase: luxS (EF1182).
(5) L-Homocysteine => L-Cystathionine. Reaction R10305. No gene is listed for this step.
(6) L-Cystathionine => L-Cysteine. Reaction R01001. No gene is listed for this step.

Formaldehyde assimilation, ribulose monophosphate pathway (module M00345, partly present)
(1) D-Ribulose 5-phosphate + Formaldehyde <=> D-arabino-Hex-3-ulose 6-phosphate. Reaction R05338. No gene is listed for this step.
(2) D-arabino-Hex-3-ulose 6-phosphate <=> D-Fructose 6-phosphate. Reaction R05339. No gene is listed for this step.
(3) D-Fructose 6-phosphate <=> D-Fructose 1,6-bisphosphate. ATP + D-Fructose 6-phosphate <=> ADP + D-Fructose 1,6-bisphosphate (R00756, EC 2.7.1.11). Catalysed by 6-phosphofructokinase 1: pfk (EF1045).
(4) D-Fructose 1,6-bisphosphate <=> D-Glyceraldehyde 3-phosphate. D-Fructose 1,6-bisphosphate <=> Glycerone phosphate + D-Glyceraldehyde 3-phosphate (R01068, EC 4.1.2.13). Catalysed by fructose-bisphosphate aldolase, class II: fba (EF1167).

Further reactions
Pyruvate => (S)-2-Acetolactate. (S)-2-Acetolactate + CO2 <=> 2 Pyruvate (R00226, EC 2.2.1.6). Catalysed by acetolactate synthase I/II/III large subunit: EF1213.
3-Methyl-2-oxobutanoic acid <=> L-Valine. L-Valine + 2-Oxoglutarate <=> 3-Methyl-2-oxobutanoic acid + L-Glutamate (R01214, EC 2.6.1.42). Catalysed by branched-chain amino acid aminotransferase: ilvE (EF1793).
2-Oxobutanoate => (S)-2-Aceto-2-hydroxybutanoate. Pyruvate + 2-Oxobutanoate <=> (S)-2-Aceto-2-hydroxybutanoate + CO2 (R08648, EC 2.2.1.6). Catalysed by acetolactate synthase I/II/III large subunit: EF1213.
(S)-3-Methyl-2-oxopentanoic acid <=> L-Isoleucine. L-Isoleucine + 2-Oxoglutarate <=> (S)-3-Methyl-2-oxopentanoic acid + L-Glutamate (R02199, EC 2.6.1.42). Catalysed by branched-chain amino acid aminotransferase: ilvE.
N-Succinyl-LL-2,6-diaminoheptanedioate => LL-2,6-Diaminoheptanedioate. N-Succinyl-LL-2,6-diaminoheptanedioate + H2O <=> Succinate + LL-2,6-Diaminoheptanedioate (R02734, EC 3.5.1.18). Catalysed by succinyl-diaminopimelate desuccinylase: EF3178.
L-Cystathionine => L-Homocysteine. L-Cystathionine + H2O <=> L-Homocysteine + Ammonia + Pyruvate (R01286, EC 4.4.1.13). Catalysed by cysteine-S-conjugate beta-lyase: metC (EF0290); cysteine-S-conjugate beta-lyase: EF0029, EF2895.
Carbamoyl phosphate + L-Ornithine => L-Citrulline. Carbamoyl phosphate + L-Ornithine <=> Orthophosphate + L-Citrulline (R01398, EC 2.1.3.3). Catalysed by ornithine carbamoyltransferase: argF-1 (EF0105).
D-Xylulose 5-phosphate <=> D-Ribulose 5-phosphate. D-Ribulose 5-phosphate <=> D-Xylulose 5-phosphate (R01529, EC 5.1.3.1). Catalysed by ribulose-phosphate 3-epimerase: rpe (EF3118).
D-Ribulose 5-phosphate <=> D-Ribose 5-phosphate. D-Ribose 5-phosphate <=> D-Ribulose 5-phosphate (R01056, EC 5.3.1.6). Catalysed by ribose 5-phosphate isomerase A: rpiA (EF0197).
Prephenate => Phenylpyruvate. Prephenate <=> Phenylpyruvate + H2O + CO2 (R01373, EC 4.2.1.51). Catalysed by prephenate dehydratase: EF1568.
Prephenate => 3-(4-Hydroxyphenyl)pyruvate. Prephenate + NAD+ <=> 3-(4-Hydroxyphenyl)pyruvate + CO2 + NADH + H+ (R01728, EC 1.3.1.12). Catalysed by prephenate dehydrogenase: EF1565.
L-Arogenate => L-Phenylalanine. L-Arogenate <=> L-Phenylalanine + H2O + CO2 (R00691, EC 4.2.1.51). Catalysed by prephenate dehydratase: EF1568.
D-Ribose 5-phosphate => 5-Phospho-alpha-D-ribose 1-diphosphate. ATP + D-Ribose 5-phosphate <=> AMP + 5-Phospho-alpha-D-ribose 1-diphosphate (R01049, EC 2.7.6.1). Catalysed by ribose-phosphate pyrophosphokinase: prsA-1 (EF2073), prsA-2 (EF3163).
Pyruvate => Oxaloacetate. ATP + Pyruvate + HCO3- <=> ADP + Orthophosphate + Oxaloacetate (R00344, EC 6.4.1.1). Catalysed by pyruvate carboxylase: pycA (EF2456).
L-Aspartate => L-Alanine. L-Aspartate <=> L-Alanine + CO2 (R00397, EC 4.1.1.12). Catalysed by aspartate 4-decarboxylase: EF1037.
L-Glutamate => L-Glutamine. ATP + L-Glutamate + Ammonia <=> ADP + Orthophosphate + L-Glutamine (R00253, EC 6.3.1.2). Catalysed by glutamine synthetase: glnA (EF2159).
L-Glutamine => L-Glutamate. 2 L-Glutamate + NADP+ <=> L-Glutamine + 2-Oxoglutarate + NADPH + H+ (R00114, EC 1.4.1.13). Catalysed by glutamate synthase (NADPH) small chain: gltA (EF2560).
Glycine <=> L-Serine. 5,10-Methylenetetrahydrofolate + Glycine + H2O <=> Tetrahydrofolate + L-Serine (R00945, EC 2.1.2.1). Catalysed by glycine hydroxymethyltransferase: glyA (EF2550).
L-Serine => Pyruvate. L-Serine <=> Pyruvate + Ammonia (R00220, EC 4.3.1.17). Catalysed by L-serine dehydratase: sdhB-1 (EF0098), sdhA-1 (EF0099), sdhB-2 (EF2721), sdhA-2 (EF2722).
2-Oxoglutarate <=> L-Glutamate. L-Alanine + 2-Oxoglutarate <=> Pyruvate + L-Glutamate (R00258, EC 2.6.1.2). Catalysed by alanine-synthesizing transaminase: EF1314.
(S)-1-Pyrroline-5-carboxylate => L-Proline. L-Proline + NAD+ <=> (S)-1-Pyrroline-5-carboxylate + NADH + H+ (R01248, EC 1.5.1.2). Catalysed by pyrroline-5-carboxylate reductase: EF0961, EF2424.
O-Phospho-L-serine => L-Cysteine. O-Phospho-L-serine + Hydrogen sulfide <=> L-Cysteine + Orthophosphate (R07274, EC 2.5.1.47). Catalysed by cysteine synthase: EF0289, cysK.
L-Leucine <=> 4-Methyl-2-oxopentanoate. L-Leucine + 2-Oxoglutarate <=> 4-Methyl-2-oxopentanoate + L-Glutamate (R01090, EC 2.6.1.42). Catalysed by branched-chain amino acid aminotransferase: ilvE.

Modules complete in this genome
Cysteine biosynthesis, serine => cysteine (M00021)
Glycolysis, core module involving three-carbon compounds (M00002)
PRPP biosynthesis, ribose-5P => PRPP (M00005)
Lysine biosynthesis, acetyl-DAP pathway, aspartate => lysine (M00525)
Proline biosynthesis, glutamate => proline (M00015)
Threonine biosynthesis, aspartate => homoserine => threonine (M00018)
